AGORA2 Escherichia coli KTE25: Aminobenzoate degradation
Organism: Escherichia coli KTE25
4 reactions and 7 genes.

1. 4 hydroxybenzoate carboxy lyase phenol forming (4HBZCL)
   4-hydroxybenzoate + H+ <-> CO2 + Phenol  (cytosol)
   Genes: WEI_RS20830

2. 4-Nitrophenyl phosphate phosphohydrolase (4NTPPH2), EC 3.1.3.1, 3.1.3.2, 3.1.3.41
   4-nitrophenyl phosphate(2-) + H2O -> H+ + phosphate + 4-Hydroxynitrobenzene, p-Nitrophenol  (cytosol)
   Genes: (WEI_RS17640 or WEI_RS23040 or WP_001295821.1) or WP_000114249.1

3. ATP:anthranilate N-adenylyltransferase (AAT)
   anthranilate + ATP <-> N-Adenylylanthranilate + Diphosphate  (cytosol)
   Genes: WEI_RS18810

4. Acylamide aminohydrolase (BZAMAH), EC 3.5.1.4
   Benzamide + H2O -> benzoate + Ammonium  (cytosol)
   Genes: WEI_RS18425